SRR9221952.asm1 (Gibbons-Lab/2021_microbiome_course_data): Galactose metabolism
Organism: an organism or community that the file does not name
7 reactions and 8 genes.
The model file names no subsystems; reactions are grouped by the subsystem or pathway that their identifiers have in BiGG, VMH, KEGG or MetaCyc, so a group may be only a fragment of its pathway.

reaction | equation | compartment | EC | gene rule | PMID
GAL6PI: Galactose-6-phosphate isomerase | D-Galactose 6-phosphate <=> D-Tagatose 6-phosphate | cytosol | - | k141_950_37 | -
CT6PT | CTP + D-Tagatose 6-phosphate => CDP + H+ + D-Tagatose 1,6-biphosphate | cytosol | - | k141_149_12 | -
IT6PT | ITP + D-Tagatose 6-phosphate => H+ + IDP + D-Tagatose 1,6-biphosphate | cytosol | - | k141_950_13 or k141_962_33 | -
UT6PT | D-Tagatose 6-phosphate + UTP => H+ + D-Tagatose 1,6-biphosphate + UDP | cytosol | - | k141_149_12 | -
GALM2: Aldose 1-epimerase (galactose) | Beta D-Galactose => D-Galactose | cytosol | 5.1.3.3 | k141_1466_8 or k141_712_43 | -
GALT: Galactose 1 phosphate uridylyltransferase | Alpha-D-Galactose 1-phosphate + H+ + UTP <=> Diphosphate + UDPgalactose | cytosol | 2.7.7.10, 2.7.7.64 | k141_712_40 | -
RAFGH: Raffinose galactohydrolase | H2O + Raffinose => D-Galactose + Sucrose | cytosol | 3.2.1.22 | k141_1202_97 | -